# Sulfur cycle - Streptococcus suis S735 (serotype 2)
KEGG pathway sup01320
Organism: Streptococcus suis S735 (serotype 2) (Prokaryotes > Bacteria > Bacilli > Streptococcus)
Derived from the reference map by orthology, which does not show that the pathway is active here.
Class: Pathway map

Reactions
- Hydrogen sulfide => L-Cysteine. O-Acetyl-L-serine + Hydrogen sulfide <=> L-Cysteine + Acetate (R00897, EC 2.5.1.47). Catalysed by cysteine synthase: YYK_01870.

Modules complete in this genome
- Cysteine biosynthesis, serine => cysteine (M00021)
